AGORA2 Staphylococcus aureus subsp aureus IS 122: Methionine and cysteine metabolism
Organism: Staphylococcus aureus subsp aureus IS 122
19 reactions and 20 genes.

reaction | equation | compartment | EC | gene rule | PMID
5MTHCYST: Methyltransferase | 5 Methyltetrahydropteroyltri L glutamate + S-Adenosyl-L-homocysteine + H+ <=> S-Adenosyl-L-methionine + Tetrahydropteroyltri L glutamate | cytosol | 2.1.1.- | IS122_RS11860 | -
AHCYSNS_r: S-adenosylhomocysteine nucleosidase reversible | S-Adenosyl-L-homocysteine + H2O <=> Adenine + S-Ribosyl-L-homocysteine | cytosol | 3.2.2.9 | IS122_RS04500 and IS122_RS04500 | -
RHCCE: S-ribosylhomocysteine cleavage enzyme | S-Ribosyl-L-homocysteine => 4,5-dihydroxy-2,3-pentanedione + L-homocysteine | cytosol | 4.4.1.21 | IS122_RS16000 | -
CYSTS: Cystathionine Beta-Synthase | L-homocysteine + L-serine => L-cystathionine + H2O | cytosol | 4.2.1.22 | 904783.3.1565_5.peg or 904783.3.330_8.peg | -
CYSTGL: Cystathionine G-Lyase | L-cystathionine + H2O => 2-Oxobutanoate + L-cysteine + Ammonium | cytosol | 4.4.1.1 | IS122_RS06140 | -
SHSL4r: O-succinylhomoserine lyase (elimination), reversible | H2O + O-Succinyl-L-homoserine <=> 2-Oxobutanoate + H+ + Ammonium + Succinate | cytosol | 4.2.99.9 | IS122_RS11875 | -
SHSL1r: O-succinylhomoserine lyase reversible | L-cysteine + O-Succinyl-L-homoserine <=> L-cystathionine + H+ + Succinate | cytosol | 4.2.99.9 | IS122_RS11875 | -
CYSTL: cystathionine b-lyase | L-cystathionine + H2O => L-homocysteine + Ammonium + Pyruvate | cytosol | 4.4.1.8 | IS122_RS11870 | -
METS: Methionine Synthase | 5-Methyltetrahydrofolate + L-homocysteine => H+ + L-methionine + 5,6,7,8-Tetrahydrofolate | cytosol | 2.1.1.13 | - | -
METAT: Methionine Adenosyltransferase | ATP + H2O + L-methionine => S-Adenosyl-L-methionine + phosphate + Diphosphate | cytosol | 2.5.1.6 | IS122_RS08555 | -
METSOXR1r: L-methionine-S-oxide reductase, reversible | L-Methionine Sulfoxide + Reduced thioredoxin <=> H2O + L-methionine + Oxidized thioredoxin | cytosol | 1.8.4.13, 1.8.4.14 | IS122_RS08850 or IS122_RS06985 | -
CYSS3r: cysteine synthase (Thiosulfate) | O-Acetyl-L-serine + Reduced thioredoxin + thiosulfate(2-) <=> Acetate + L-cysteine + H+ + Sulfite + Oxidized thioredoxin | cytosol | 2.5.1.47 | IS122_RS14315 or IS122_RS12150 | -
CYSDS: Cysteine Desulfhydrase | L-cysteine + H2O => Hydrogen sulfide + Ammonium + Pyruvate | cytosol | 4.4.1.1 | IS122_RS06140 or IS122_RS11870 | -
CYSS: cysteine synthase | O-Acetyl-L-serine + Hydrogen sulfide => Acetate + L-cysteine + H+ | cytosol | 2.5.1.47 | 904783.3.1565_5.peg or 904783.3.330_8.peg | -
METB1: O-Acetyl-L-homoserine succinate-lyase (adding cysteine) | O-Acetyl-L-homoserine + L-cysteine => Acetate + L-cystathionine + H+ | cytosol | 2.5.1.48 | 904783.3.1508.peg | -
MTHPTGHM: 5 methyltetrahydropteroyltriglutamate homocysteine S methyltransferase | 5 Methyltetrahydropteroyltri L glutamate + L-homocysteine => L-methionine + Tetrahydropteroyltri L glutamate | cytosol | 2.1.1.14 | 904783.3.1505_18.peg | -
HSERTA: homoserine O-trans-acetylase | Acetyl-CoA + L-homoserine <=> O-Acetyl-L-homoserine + CoA | cytosol | 2.3.1.31 | 904783.3.1101.peg | -
SERATi: Serine acetyltransferase (EC 2.3.1.30) | Acetyl-CoA + L-serine => O-Acetyl-L-serine + CoA | cytosol | 2.3.1.30 | 904783.3.1672_1.peg or 904783.3.1950_3.peg | -
r0060: L-Serine Ammonia-Lyase Ec:4.3.1.17 | L-serine => Ammonium + Pyruvate | cytosol | 4.3.1.17 | IS122_RS06405 and IS122_RS06410 | -

Genes: IS122_RS11860, IS122_RS04500, IS122_RS06140, IS122_RS11870, 904783.3.1565_5.peg, 904783.3.330_8.peg, IS122_RS14315, IS122_RS12150, 904783.3.1101.peg, IS122_RS08555, 904783.3.1508.peg, IS122_RS08850, IS122_RS06985, 904783.3.1505_18.peg, IS122_RS16000, 904783.3.1672_1.peg, 904783.3.1950_3.peg, IS122_RS11875, IS122_RS06405, IS122_RS06410